Tetrahydrobiopterin metabolism in Haemophilus parainfluenzae ATCC 33392
Subsystem of AGORA2 Haemophilus parainfluenzae ATCC 33392, a genome-scale metabolic model of Haemophilus parainfluenzae ATCC 33392, version 2.01. It holds 3 reactions and 2 genes.
Reactions are grouped by the subsystem they have in other AGORA2 strains.

1. 6, 7-Dihydropteridine Reductase (DHPR), EC 1.5.1.34
   6,7-dihydrobiopterin + H+ + NADH -> NAD+ + 5,6,7,8-tetrahydrobiopterin  (cytoplasm)
   Genes: HMPREF9953_RS02375
   MetaNetX MNXR97436

2. GTP Cyclohydrolase I (GTPCI), EC 3.5.4.16
   GTP + H2O -> 7,8-dihydroneopterin 3-triphosphate(4-) + Formate + H+  (cytoplasm)
   Genes: 888828.3.882_1.peg
   Rhea 17476; KEGG R00424; MetaNetX MNXR100453

3. NADPH:6, 7-Dihydropteridine Oxidoreductase Ec:1.5.1.34 (r0398)
   6,7-dihydrobiopterin + H+ + NADPH -> NADP+ + 5,6,7,8-tetrahydrobiopterin  (cytoplasm)
   Genes: HMPREF9953_RS02375
   MetaNetX MNXR105334

Genes: HMPREF9953_RS02375, 888828.3.882_1.peg